Nucleotide Salvage Pathway in Mycoplasmoides pneumoniae M129
Subsystem of iEG158_mpn (mcpalumbo/fasttarget), a genome-scale metabolic model of Mycoplasmoides pneumoniae M129. It holds 39 reactions and 17 genes.
The model file names no subsystems; reactions are grouped by the subsystem or pathway that their identifiers have in BiGG, VMH, KEGG or MetaCyc, so a group may be only a fragment of its pathway.

1. Deoxyguanylate kinase (dGMP:ATP) (DGK1), EC 2.7.4.12, 2.7.4.13, 2.7.4.8
   ATP + DGMP <-> ADP + DGDP  (cytosol)
   Genes: MPN_RS01365

2. Purine-nucleoside phosphorylase (Deoxyadenosine) (PUNP2), EC 2.4.2.1
   Deoxyadenosine + Phosphate <-> 2-Deoxy-D-ribose 1-phosphate + Adenine  (cytosol)
   Genes: MPN_RS00345

3. Purine-nucleoside phosphorylase (Deoxyguanosine) (PUNP4), EC 2.4.2.1, 2.4.2.4
   Deoxyguanosine + Phosphate <-> 2-Deoxy-D-ribose 1-phosphate + Guanine  (cytosol)
   Genes: MPN_RS00345

4. Thymidine phosphorylase (TMDPP), EC 2.4.2.2, 2.4.2.4
   Phosphate + Thymidine <-> 2-Deoxy-D-ribose 1-phosphate + Thymine  (cytosol)
   Genes: MPN_RS00355

5. Deoxyuridine phosphorylase (DURIPP), EC 2.4.2.1, 2.4.2.2, 2.4.2.3
   Deoxyuridine + Phosphate <-> 2-Deoxy-D-ribose 1-phosphate + Uracil  (cytosol)
   Genes: MPN_RS00355

6. Pyrimidine-nucleoside phosphorylase (uracil) (PYNP2r), EC 2.4.2.2, 2.4.2.3
   2 H+ + Phosphate + Uridine <-> Alpha-D-Ribose 1-phosphate + Uracil  (cytosol)
   Genes: MPN_RS00355

7. Purine-nucleoside phosphorylase (Adenosine) (PUNP1), EC 2.4.2.1
   Adenosine + 2 H+ + Phosphate <-> Adenine + Alpha-D-Ribose 1-phosphate  (cytosol)
   Genes: MPN_RS00345

8. Purine-nucleoside phosphorylase (Guanosine) (PUNP3), EC 2.4.2.1, 2.4.2.15
   Guanosine + 2 H+ + Phosphate <-> Guanine + Alpha-D-Ribose 1-phosphate  (cytosol)
   Genes: MPN_RS00345

9. Guanine phosphoribosyltransferase (GUAPRT), EC 2.4.2.22, 2.4.2.7, 2.4.2.8
   GMP + Diphosphate <-> Guanine + 5-Phospho-alpha-D-ribose 1-diphosphate  (cytosol)
   Genes: MPN_RS03795

10. Nicotinate-nucleotide adenylyltransferase (NNATr), EC 2.7.7.1, 2.7.7.18
   ATP + H+ + Nicotinate D-ribonucleotide <-> Deamino-NAD+ + Diphosphate  (cytosol)
   Genes: MPN_RS01880

11. Adenylate kinase (ADK1), EC 2.7.4.3
   AMP + ATP <-> 2 ADP  (cytosol)
   Genes: MPN_RS01035

12. Cytidylate kinase (CMP) (CYTK1), EC 2.7.4.14, 2.7.4.25
   ATP + CMP <-> ADP + CDP  (cytosol)
   Genes: MPN_RS02720

13. Pyruvate kinase(4) (PYK4), EC 2.7.1.40
   CDP + H+ + Phosphoenolpyruvate -> CTP + Pyruvate  (cytosol)
   Genes: MPN_RS01670

14. Ribonucleoside-diphosphate reductase (CDP) (RNDR3), EC 1.17.4.1
   CDP + Reduced thioredoxin -> DCDP + H2O + Oxidized thioredoxin  (cytosol)
   Genes: MPN_RS01810 and MPN_RS01815 and MPN_RS01820

15. Deoxyadenylate kinase (DADK), EC 2.7.4.11, 2.7.4.13, 2.7.4.3
   ATP + DAMP <-> ADP + DADP  (cytosol)
   Genes: MPN_RS01035

16. Guanylate kinase (GMP:ATP) (GK1), EC 2.7.4.8
   ATP + GMP <-> ADP + GDP  (cytosol)
   Genes: MPN_RS01365

17. Pyruvate kinase(3) (PYK3), EC 2.7.1.40
   GDP + H+ + Phosphoenolpyruvate -> GTP + Pyruvate  (cytosol)
   Genes: MPN_RS01670

18. Ribonucleoside-diphosphate reductase (UDP) (RNDR4), EC 1.17.4.1
   Reduced thioredoxin + UDP -> DUDP + H2O + Oxidized thioredoxin  (cytosol)
   Genes: MPN_RS01810 and MPN_RS01815 and MPN_RS01820

19. Uridylate kinase (dUMP) (URIDK2r), EC 2.7.4.13, 2.7.4.4, 2.7.4.9
   ATP + DUMP <-> ADP + DUDP  (cytosol)
   Genes: MPN_RS00030

20. Ribonucleoside-diphosphate reductase (ADP) (RNDR1), EC 1.17.4.1
   ADP + Reduced thioredoxin -> DADP + H2O + Oxidized thioredoxin  (cytosol)
   Genes: MPN_RS01810 and MPN_RS01815 and MPN_RS01820

21. Ribonucleoside-diphosphate reductase (GDP) (RNDR2), EC 1.17.4.1
   GDP + Reduced thioredoxin -> DGDP + H2O + Oxidized thioredoxin  (cytosol)
   Genes: MPN_RS01810 and MPN_RS01815 and MPN_RS01820

22. Pyruvate kinase(2) (PYK2), EC 2.7.1.40
   H+ + Phosphoenolpyruvate + UDP -> Pyruvate + UTP  (cytosol)
   Genes: MPN_RS01670

23. 5'-nucleotidase (dCMP) (NTD3), EC 3.1.3.5, 3.1.3.89
   DCMP + H2O -> Deoxycytidine + Phosphate  (cytosol)

24. 5'-nucleotidase (CMP) (NTD4), EC 3.1.3.5, 3.1.3.91
   CMP + H2O -> Cytidine + Phosphate  (cytosol)
   Genes: unknown gene

25. ATP:cytidine 5'-phosphotransferase (CYTDK1), EC 2.7.1.213, 2.7.1.48
   ATP + Cytidine -> ADP + CMP + H+  (cytosol)
   Genes: MPN_RS03220

26. 5'-nucleotidase (GMP) (NTD9), EC 3.1.3.5
   GMP + H2O -> Guanosine + Phosphate  (cytosol)
   Genes: unknown gene

27. 5'-nucleotidase (AMP) (NTD7), EC 3.1.3.5
   AMP + H2O -> Adenosine + Phosphate  (cytosol)

28. Adentylate kinase (GTP) (ADK3), EC 2.7.4.10, 2.7.4.4
   AMP + GTP <-> ADP + GDP  (cytosol)
   Genes: unknown gene

29. Adentylate kinase (ITP) (ADK4)
   AMP + ITP C10H11N4O14P3 <-> ADP + IDP C10H11N4O11P2  (cytosol)
   Genes: unknown gene

30. DTMP kinase (DTMPK), EC 2.7.4.12, 2.7.4.13, 2.7.4.9
   ATP + DTMP <-> ADP + DTDP  (cytosol)
   Genes: MPN_RS00030

31. Thymidylate synthase (TMDS), EC 2.1.1.45
   DUMP + 5,10-Methylenetetrahydrofolate <-> 7,8-Dihydrofolate + DTMP  (cytosol)
   Genes: MPN_RS01800

32. 5'-nucleotidase (dTMP) (NTD5), EC 3.1.3.35, 3.1.3.5, 3.1.3.89
   DTMP + H2O -> Phosphate + Thymidine  (cytosol)

33. Thymidine kinase (ATP:thymidine) (TMDK1), EC 2.7.1.145, 2.7.1.21
   ATP + Thymidine -> ADP + DTMP + H+  (cytosol)
   Genes: MPN044

34. Uracil phosphoribosyltransferase (UPPRT), EC 2.4.2.9
   Diphosphate + UMP -> 5-Phospho-alpha-D-ribose 1-diphosphate + Uracil  (cytosol)
   Genes: MPN_RS00180

35. UMP kinase (UMPK), EC 2.7.4.14, 2.7.4.22, 2.7.4.4
   ATP + UMP <-> ADP + UDP  (cytosol)
   Genes: MPN_RS03585

36. Uridine kinase ATPUridine (URIK1), EC 2.7.1.213, 2.7.1.48
   ATP + Uridine -> ADP + H+ + UMP  (cytosol)
   Genes: MPN_RS03220

37. 5'-nucleotidase (UMP) (NTD2), EC 3.1.3.5
   H2O + UMP -> Phosphate + Uridine  (cytosol)
   Genes: unknown gene

38. 5'-nucleotidase (dUMP) (NTD1), EC 3.1.3.5, 3.1.3.89
   DUMP + H2O -> Deoxyuridine + Phosphate  (cytosol)

39. Deoxyuridine kinase (ATP:Deoxyuridine) (DURIK1), EC 2.7.1.145, 2.7.1.21
   ATP + Deoxyuridine -> ADP + DUMP + H+  (cytosol)
   Genes: MPN044